AGORA2 Streptococcus mutans SA38: Glycolysis/gluconeogenesis
Organism: Streptococcus mutans SA38
30 reactions and 45 genes.

reaction | equation | compartment | EC | gene rule | PMID
6PHBG: 6-phospho-beta-glucosidase | H2O + Salicin 6-phosphate => 2-(Hydroxymethyl)phenol + D-Glucose 6-phosphate | cytosol | 3.2.1.86 | SMU103_RS00895 or SMU103_RS08505 or WP_002266490.1 or WP_002264532.1 | -
G6PI: alpha-D-Glucose 6-phosphate ketol-isomerase | D-Glucose 6-phosphate <=> beta-D-glucose 6-phosphate | cytosol | 5.3.1.9 | SMU103_RS00755 or I6L88_RS07480 [WP_002266501.1] | -
G6PI3: beta-D-Glucose 6-phosphate ketol-isomerase | beta-D-glucose 6-phosphate <=> D-Fructose 6-phosphate | cytosol | 5.3.1.9 | SMU103_RS00755 or I6L88_RS07480 [WP_002266501.1] | -
PFK: Phosphofructokinase | ATP + D-Fructose 6-phosphate => ADP + D-Fructose 1,6-bisphosphate + H+ | cytosol | 2.7.1.11 | 857104.3.220_22.peg | -
FBA: Fructose-Bisphosphate Aldolase | D-Fructose 1,6-bisphosphate <=> Dihydroxyacetone phosphate + Glyceraldehyde 3-phosphate | cytosol | 4.1.2.13 | 857104.3.803_5.peg | -
TPI: Triose-Phosphate Isomerase | Dihydroxyacetone phosphate <=> Glyceraldehyde 3-phosphate | cytosol | 5.3.1.1 | 857104.3.1059_45.peg | -
D_GLY3PRi: glyceraldehyde-3-phosphate dehydrogenase (NADP+) irreversible | Glyceraldehyde 3-phosphate + H2O + NADP+ => 3-Phospho-D-glycerate + 2 H+ + NADPH | cytosol | - | SMU103_RS01380 | -
PGK: Phosphoglycerate Kinase | 3-Phospho-D-glycerate + ATP <=> 3-Phospho-D-glyceroyl phosphate + ADP | cytosol | 2.7.2.3 | 857104.3.582_30.peg | -
GAPD: Glyceraldehyde-3-Phosphate Dehydrogenase | Glyceraldehyde 3-phosphate + NAD+ + phosphate <=> 3-Phospho-D-glyceroyl phosphate + H+ + NADH | cytosol | 1.2.1.12, 1.2.1.59 | 857104.3.1598_11.peg | -
GAPD_NADP: D-Glyceraldehyde-3-phosphate:NADP+ oxidoreductase(phosphorylating) | Glyceraldehyde 3-phosphate + NADP+ + phosphate <=> 3-Phospho-D-glyceroyl phosphate + H+ + NADPH | cytosol | 1.2.1.13, 1.2.1.59 | 857104.3.1615_12.peg | -
PGM: Phosphoglycerate Mutase | D-Glycerate 2-phosphate <=> 3-Phospho-D-glycerate | cytosol | 5.4.2.1, 5.4.2.11, 5.4.2.12 | 857104.3.632_33.peg | -
PGI: Glucose-6-Phosphate Isomerase | D-Glucose 6-phosphate <=> D-Fructose 6-phosphate | cytosol | 5.3.1.9 | 857104.3.1739_27.peg | -
PGMT: Phosphoglucomutase | D-Glucose 1-phosphate <=> D-Glucose 6-phosphate | cytosol | 5.4.2.2, 5.4.2.5, 5.4.2.8 | WP_002262263.1 or SMU103_RS04665 | -
6PHBG2: Salicin 6 phosphate glucohydrolase | H2O + Salicin 6-phosphate => 2-(Hydroxymethyl)phenol + beta-D-glucose 6-phosphate | cytosol | 3.2.1.86 | (WP_002266490.1 or WP_002264532.1 or SMU103_RS00895 or SMU103_RS08505) or (SMU103_RS00895 or SMU103_RS08505 or WP_002264532.1 or WP_002266490.1) | -
AB6PGH: Arbutin 6-phosphate glucohydrolase | Arbutin 6-phosphate + H2O => D-Glucose 6-phosphate + Hydroquinone | cytosol | 3.2.1.86 | WP_002264532.1 or WP_002266490.1 or SMU103_RS08505 or SMU103_RS00895 | -
AB6PGH2: Arbutin 6-phosphate glucohydrolase | Arbutin 6-phosphate + H2O => beta-D-glucose 6-phosphate + Hydroquinone | cytosol | 3.2.1.86 | (WP_002264532.1 or WP_002266490.1 or SMU103_RS00895 or SMU103_RS08505) or (SMU103_RS00895 or SMU103_RS08505 or WP_002264532.1 or WP_002266490.1) | -
ACS: Acetyl Coenzyme A Synthetase | Acetate + ATP + CoA => Acetyl-CoA + AMP + Diphosphate | cytosol | 6.2.1.1 | - | -
PDHbr: pyruvate dehydrogenase (dihydrolipoamide) reversible | S-Acetyldihydrolipoamide + CoA <=> Acetyl-CoA + dihydrolipoamide | cytosol | 2.3.1.12 | SMU103_RS06040 or SMU103_RS00245 | -
PDHc: pyruvate dehydrogenase (dihydrolipoamide dehydrogenase) | dihydrolipoamide + NAD+ => H+ + lipoamide + NADH | cytosol | 1.8.1.4 | SMU103_RS06055 or SMU103_RS06715 | -
ALCD2x: alcohol dehydrogenase (ethanol) | Ethanol + NAD+ <=> Acetaldehyde + H+ + NADH | cytosol | 1.1.1.1, 1.1.1.71 | (SMU103_RS06755 or SMU103_RS08540) or (SMU103_RS08540 or SMU103_RS06755) | -
BGLA1: 6-phospho-beta-glucosidase | 6-Phospho-beta-D-glucosyl-(1,4)-D-glucose + H2O => D-Glucose 6-phosphate + D-glucose | cytosol | 3.2.1.86 | (SMU103_RS08505 or SMU103_RS00895 or WP_002266490.1 or WP_002264532.1) or (WP_002264532.1 or WP_002266490.1 or SMU103_RS08505 or SMU103_RS00895) | -
GALM1r: aldose 1-epimerase (glucose), reversible | beta D-glucose <=> D-glucose | cytosol | 5.1.3.3 | I6L88_RS00900 [WP_002263678.1] or SMU103_RS00290 | -
HEX1: Hexokinase (D-Glucose:ATP) | ATP + D-glucose => ADP + D-Glucose 6-phosphate + H+ | cytosol | 2.7.1.1, 2.7.1.2 | SMU103_RS02185 or WP_002266316.1 | -
ENO: Enolase | D-Glycerate 2-phosphate <=> H2O + Phosphoenolpyruvate | cytosol | 4.2.1.11 | 857104.3.301_3.peg | -
PYK: Pyruvate Kinase | ADP + H+ + Phosphoenolpyruvate => ATP + Pyruvate | cytosol | 2.7.1.40 | 857104.3.219_36.peg | -
LDH_L: L-Lactate Dehydrogenase | L-lactate + NAD+ <=> H+ + NADH + Pyruvate | cytosol | 1.1.1.27 | (SMU103_RS08450 or I6L88_RS03870 [WP_002262228.1]) or (I6L88_RS03870 [WP_002262228.1] or SMU103_RS08450) | -
FRUK: fructose-1-phosphate kinase | ATP + D-Fructose 1-phosphate => ADP + D-Fructose 1,6-bisphosphate + H+ | cytosol | 2.7.1.56 | ((SMU103_RS05300 or WP_002266234.1 or SMU103_RS02880) and (SMU103_RS05300 or pfkB [WP_002263695.1] or SMU103_RS02845 or WP_002266238.1)) or (WP_002266535.1 or SMU103_RS00515) | -
GLGC: glucose-1-phosphate adenylyltransferase | ATP + D-Glucose 1-phosphate + H+ => ADP alpha-D-glucoside(2-) + Diphosphate | cytosol | 2.7.7.27 | (SMU103_RS03520 or I6L88_RS02030 [WP_002262950.1]) and SMU103_RS03525 | -
HEXb: ATPD-glucose 6-phosphotransferase | ATP + beta D-glucose => ADP + beta-D-glucose 6-phosphate + H+ | cytosol | 2.7.1.1 | SMU103_RS02185 or WP_002266316.1 | -
PFK_2: Phosphofructokinase | ATP + D-Tagatose 6-phosphate => ADP + H+ + D-Tagatose 1,6-biphosphate | cytosol | 2.7.1.11 | ((SMU103_RS02845 or pfkB [WP_002263695.1] or SMU103_RS05300 or WP_002266238.1) and (SMU103_RS05300 or SMU103_RS02880 or WP_002266234.1)) or (WP_002265524.1 or SMU103_RS08125) or WP_002263586.1 or (SMU103_RS00515 or WP_002266535.1) | -

Genes: SMU103_RS00895, SMU103_RS08505, WP_002266490.1, WP_002264532.1, SMU103_RS06755, SMU103_RS08540, SMU103_RS01380, 857104.3.301_3.peg, 857104.3.803_5.peg, SMU103_RS05300, WP_002266234.1, SMU103_RS02880, pfkB, SMU103_RS02845, WP_002266238.1, WP_002266535.1, SMU103_RS00515, SMU103_RS00755, I6L88_RS07480, I6L88_RS00900, SMU103_RS00290, 857104.3.1598_11.peg, 857104.3.1615_12.peg, SMU103_RS03520, I6L88_RS02030, SMU103_RS03525, SMU103_RS02185, WP_002266316.1, SMU103_RS08450, I6L88_RS03870, SMU103_RS06040, SMU103_RS00245, SMU103_RS06055, SMU103_RS06715, 857104.3.220_22.peg, WP_002265524.1, SMU103_RS08125, WP_002263586.1, 857104.3.1739_27.peg, 857104.3.582_30.peg, 857104.3.632_33.peg, WP_002262263.1, SMU103_RS04665, 857104.3.219_36.peg, 857104.3.1059_45.peg